# Toluene degradation - Pseudoalteromonas sp. KAN5
KEGG pathway pska00623
Organism: Pseudoalteromonas sp. KAN5 (Prokaryotes > Bacteria > other Gammaproteobacteria > Pseudoalteromonas)
Derived from the reference map by orthology, which does not show that the pathway is active here.
Only part of this genome's gene assignments is listed here.
Class: Metabolism > Xenobiotics biodegradation and metabolism

Reactions:
* 3-Chloro-2-methyldienelactone => 3-Chloro-2-methylmaleylacetate. 3-Chloro-2-methyldienelactone + H2O <=> 3-Chloro-2-methylmaleylacetate (R09220, EC 3.1.1.45). Catalysed by carboxymethylenebutenolidase: KAN5_03950, KAN5_20300.
* 2-Chloro-5-methyl-cis-dienelactone => 2-Chloro-5-methylmaleylacetate. 2-Chloro-5-methyl-cis-dienelactone + H2O <=> 2-Chloro-5-methylmaleylacetate (R09222, EC 3.1.1.45). Catalysed by carboxymethylenebutenolidase: KAN5_03950, KAN5_20300.
